One subsystem of Aliivibrio_sp_A2_bc49_testmultiplegenomes (TheMEMOLab/SalmonMicrobialGenomeAtlas_SMGA), a genome-scale metabolic model of an organism or community that the file does not name: 4 reactions and 6 genes.
The model file names no subsystems; reactions are grouped by the subsystem or pathway that their identifiers have in BiGG, VMH, KEGG or MetaCyc, so a group may be only a fragment of its pathway.

1. acetyl CoA propanoyl CoA 2 C acetyltransferase, EC 2.3.1.16, 2.3.1.9
   Acetyl-CoA + Propanoyl-CoA ⇌ CoA + 2-Methyl-3-acetoacetyl-CoA  (cytosol)
   Genes: Aliivibrio_sp._A2_bc49__testmultiplegenomes.RAST.CDS.2412 or Aliivibrio_sp._A2_bc49__testmultiplegenomes.RAST.CDS.443

2. 2S 3S 3 hydroxy 2 methylbutanoyl CoA NAD plus oxidoreductase, EC 1.1.1.178, 1.1.1.35
   NAD+ + (S)-3-Hydroxy-2-methylbutyryl-CoA ⇌ H+ + NADH + 2-Methyl-3-acetoacetyl-CoA  (cytosol)
   Genes: Aliivibrio_sp._A2_bc49__testmultiplegenomes.RAST.CDS.444 or Aliivibrio_sp._A2_bc49__testmultiplegenomes.RAST.CDS.445 or Aliivibrio_sp._A2_bc49__testmultiplegenomes.RAST.CDS.2411

3. 2S 3S 3 Hydroxy 2 methylbutanoyl CoA hydro liase, EC 4.2.1.17
   (S)-3-Hydroxy-2-methylbutyryl-CoA ⇌ H2O + Trans-2-Methylbut-2-enoyl-CoA  (cytosol)
   Genes: Aliivibrio_sp._A2_bc49__testmultiplegenomes.RAST.CDS.445 or Aliivibrio_sp._A2_bc49__testmultiplegenomes.RAST.CDS.444 or Aliivibrio_sp._A2_bc49__testmultiplegenomes.RAST.CDS.3972 or Aliivibrio_sp._A2_bc49__testmultiplegenomes.RAST.CDS.2411

4. S 3 Hydroxyisobutyryl CoA hydro lyase, EC 4.2.1.17
   H2O + 2-Methylprop-2-enoyl-CoA ⇌ (S)-3-Hydroxyisobutyryl-CoA  (cytosol)
   Genes: Aliivibrio_sp._A2_bc49__testmultiplegenomes.RAST.CDS.3972 or Aliivibrio_sp._A2_bc49__testmultiplegenomes.RAST.CDS.2411 or Aliivibrio_sp._A2_bc49__testmultiplegenomes.RAST.CDS.444 or Aliivibrio_sp._A2_bc49__testmultiplegenomes.RAST.CDS.445

Subsystem: Valine, leucine and isoleucine degradation